One subsystem of SRR9275484.asm1 (Gibbons-Lab/2021_microbiome_course_data), a genome-scale metabolic model of an organism or community that the file does not name: 34 reactions and 24 genes.
The model file names no subsystems; reactions are grouped by the subsystem or pathway that their identifiers have in BiGG, VMH, KEGG or MetaCyc, so a group may be only a fragment of its pathway.

1. 2-Acetolactate methylmutase
   (S)-2-Acetolactate => 2-Oxo-3-hydroxyisovalerate  (cytosol)
   Genes: k141_54_4

2. (R)-2,3-Dihydroxy-3-methylbutanoate:NADP+ oxidoreductase
   (R)-2,3-Dihydroxy-3-methylbutanoate + NADP+ <=> 2-Oxo-3-hydroxyisovalerate + H+ + NADPH  (cytosol)
   Genes: k141_54_4

3. 2 methylbutanal dehydrogenase acid forming
   2 methylbutyraldehyde + H2O + NAD+ <=> 2 methyl butanoic acid + 2 H+ + NADH  (cytosol)

4. Acetolactate synthase, EC 2.2.1.6
   (S)-2-Acetolactate + Thiamine diphosphate <=> Hydroxy ethyl Thiamin diphosphate + Pyruvate  (cytosol)
   Genes: k141_67_1

5. O3-Acetyl-L-serine acetate-lyase (adding hydrogen sulfide)
   O-Acetyl-L-serine + Reduced thioredoxin + Thiosulfate => Acetate + L-Cysteine + Sulfite + Oxidized thioredoxin + H+  (cytosol)
   Genes: k141_31_47

6. Aspartate transaminase
   2-Oxoglutarate + L-Cysteine => L-Glutamate + Mercaptopyruvate  (cytosol)
   Genes: k141_39_21

7. L-alanine dehydrogenase, EC 1.4.1.1
   L-Alanine + H2O + NAD+ => H+ + NADH + Ammonium + Pyruvate  (cytosol)
   Genes: k141_62_35

8. Aspartate-semialdehyde dehydrogenase
   4-Phospho-L-aspartate + NADPH + H+ <=> L-Aspartate 4-semialdehyde + NADP+ + Phosphate  (cytosol)
   Genes: k141_39_91

9. Carboxyspermidine dehydrogenase, EC 1.5.1.43
   L-Aspartate 4-semialdehyde + H+ + NADPH + Putrescine => Carboxyspermidine + H2O + NADP+  (cytosol)
   Genes: k141_70_42

10. Carboxynorspermidine decarboxylase, EC 4.1.1.96
   Carboxyspermidine + H+ => CO2 + Spermidine  (cytosol)
   Genes: k141_105_31

11. Carbamoyl-phosphate synthase (glutamine-hydrolysing)
   2 ATP + L-Glutamine + H2O + Bicarbonate => 2 ADP + Carbamoyl phosphate + L-Glutamate + 2 H+ + Phosphate  (cytosol)
   Genes: k141_87_161 and k141_87_162

12. Chorismate synthase
   5-O-(1-Carboxyvinyl)-3-phosphoshikimate => Chorismate + Phosphate  (cytosol)
   Genes: k141_67_20

13. Cystathionine gamma-lyase
   O-Acetyl-L-serine + L-Homocysteine => Acetate + L-Cystathionine + H+  (cytosol)
   Genes: k141_122_95

14. Homocitrate synthase
   Acetyl-CoA + 2-Oxoglutarate + H2O + 2 H+ => CoA + 2 Hydroxybutane 1 2 4 tricarboxylate C7H7O7  (cytosol)
   Genes: k141_92_3 or k141_92_6

15. 3-isopropylmalate dehydrogenase
   3-Carboxy-2-hydroxy-4-methylpentanoate + NAD+ => (2S)-2-isopropyl-3-oxosuccinate + H+ + NADH  (cytosol)
   Genes: k141_92_2

16. (2S)-2-isopropyl-3-oxosuccinate decarboxylation (spontaneous)
   (2S)-2-isopropyl-3-oxosuccinate + H+ => 4-Methyl-2-oxopentanoate + CO2  (cytosol)

17. L-Aspartate 2-oxoglutarate aminotransferase
   L-Arogenate + Oxaloacetate <=> L-Aspartate + Prephenate + H+  (cytosol)
   Genes: k141_96_7

18. Argininosuccinate synthase, reversible
   L-Aspartate + ATP + L-Citrulline => AMP + N(omega)-(L-Arginino)succinate + Diphosphate + H+  (cytosol)
   Genes: k141_114_25

19. LL-diaminopimelate aminotransferase, EC 2.6.1.83
   LL-2,6-Diaminoheptanedioate + 2-Oxoglutarate => L-Glutamate + H2O + H+ + 2,3,4,5-Tetrahydrodipicolinate  (cytosol)
   Genes: k141_87_169

20. L-Histidinol NAD oxidoreductase
   L-Histidinol + NAD+ => H+ + L-Histidinal + NADH  (cytosol)
   Genes: k141_70_22

21. L-Histidinal NAD oxidoreductase
   H2O + L-Histidinal + NAD+ => 2 H+ + L-Histidine + NADH  (cytosol)
   Genes: k141_70_22

22. Phosphoribosyl-ATP pyrophosphatase
   H2O + 1-(5-Phosphoribosyl)-ATP => Diphosphate + 1-(5-Phosphoribosyl)-AMP + H+  (cytosol)
   Genes: k141_87_11

23. Proline oxidase (L-proline, NADP), EC 1.5.1.2
   NADP+ + L-Proline => 1-Pyrroline-5-carboxylate + 2 H+ + NADPH  (cytosol)
   Genes: k141_121_31

24. 2 oxobutanoyl coa phosphotransacetylation
   2-Methylbutanoyl-CoA + Phosphate => 2 methylbutanoyl p + CoA  (cytosol)
   Genes: k141_112_61

25. 2 methylbutanoyl p acyl kinase
   2 methylbutanoyl p + ADP => 2 methyl butanoic acid + ATP  (cytosol)
   Genes: k141_112_62

26. Isovaleryl coa phosphotransacetylation
   Isovaleryl-CoA + Phosphate => CoA + Isovaleryl phosphate  (cytosol)
   Genes: k141_112_61

27. Isovaleryl p acyl kinase
   ADP + Isovaleryl phosphate => 3 methylbutanoic acid + ATP  (cytosol)
   Genes: k141_112_62

28. Isobutyryl phosphotransacetylase
   Isobutyryl-CoA + Phosphate => CoA + Isobutyryl phosphate  (cytosol)
   Genes: k141_112_61

29. Isobutyryl p acyl kinase
   ADP + Isobutyryl phosphate => 2 methylpropanoic acid + ATP  (cytosol)
   Genes: k141_112_62

30. 2 methylpropanoic acid transport H symport
   2 methylpropanoic acid [cytosol] + H+ [cytosol] <=> 2 methylpropanoic acid [extracellular space] + H+ [extracellular space]

31. Phospho-threonine phosphatase
   H2O + L-Threonine O-3-phosphate <=> Phosphate + L-Threonine  (cytosol)

32. PUTA3, EC 1.2.1.88, 1.5.1.12
   L-Glutamate 5-semialdehyde + H2O + NAD+ => L-Glutamate + 2 H+ + NADH  (cytosol)
   Genes: k141_121_31

33. Shikimate kinase
   ATP + Shikimate => ADP + Shikimate 5-phosphate + H+  (cytosol)
   Genes: k141_10_65

34. Phosphoserine:homoserine phosphotransferase
   L-Homoserine + O-Phospho-L-serine => O-Phospho-L-homoserine + L-Serine  (cytosol)

Subsystem: Amino Acid Metabolism